AGORA2 Streptococcus agalactiae GB00614: Starch and sucrose metabolism
Organism: Streptococcus agalactiae GB00614
19 reactions and 12 genes.

1. beta-fructofuranosidase, EC 3.2.1.26
   H2O + Sucrose 6-phosphate -> D-Fructose + D-Glucose 6-phosphate  (cytosol)

2. glycogen synthase (ADPGlc), EC 2.4.1.21
   ADP alpha-D-glucoside(2-) -> ADP + Glycogen + H+  (cytosol)
   Genes: SAG0333_RS117870

3. glycogen phosphorylase
   Glycogen + phosphate -> D-Glucose 1-phosphate  (cytosol)
   Genes: glgP or SAG0333_RS115620

4. 3 phospho D glyceroyl phosphate alpha D glucose 1 phosphate 6 phosphotransferase
   3-Phospho-D-glyceroyl phosphate + D-Glucose 1-phosphate -> 3-Phospho-D-glycerate + Alpha-D-Glucose 1,6-bisphosphate  (cytosol)
   Genes: SAG0333_RS117600

5. D Glucose 1 phosphate D glucose 1 phosphate 6 phosphotransferase irreversible
   2 D-Glucose 1-phosphate + H+ -> Alpha-D-Glucose 1,6-bisphosphate + D-glucose  (cytosol)
   Genes: WP_001062634.1

6. Sucrose:sucrose 1F-beta-D-fructosyltransferase
   2 Sucrose <-> 1F-beta-D-Fructosylsucrose + D-glucose  (cytosol)
   Genes: QOR44_RS01680 or SAG0333_RS119465

7. Maltodextrin phosphorylase (maltopentaose), EC 2.4.1.1
   maltopentaose + phosphate <-> D-Glucose 1-phosphate + Maltotetraose  (cytosol)
   Genes: glgP or SAG0333_RS115620

8. Maltodextrin phosphorylase (maltohexaose), EC 2.4.1.1
   Maltohexaose + phosphate <-> D-Glucose 1-phosphate + maltopentaose  (cytosol)
   Genes: glgP or SAG0333_RS115620

9. Maltodextrin phosphorylase (maltoheptaose), EC 2.4.1.1
   maltoheptaose + phosphate <-> D-Glucose 1-phosphate + Maltohexaose  (cytosol)
   Genes: glgP or SAG0333_RS115620

10. Amylomaltase (maltohexaose), EC 2.4.1.25
   Maltose + Maltohexaose -> D-glucose + maltoheptaose  (cytosol)
   Genes: SAG0333_RS115615

11. Amylomaltase (maltopentaose), EC 2.4.1.25
   Maltose + maltopentaose -> D-glucose + Maltohexaose  (cytosol)
   Genes: SAG0333_RS115615

12. Amylomaltase (maltotetraose), EC 2.4.1.25
   Maltose + Maltotetraose -> D-glucose + maltopentaose  (cytosol)
   Genes: SAG0333_RS115615

13. maltose-6-phosphate hydrolase, EC 3.2.1.122
   H2O + Maltose 6-phosphate -> D-Glucose 6-phosphate + D-glucose  (cytosol)

14. Maltodextrin Glucosidase (Maltotriose), EC 3.2.1.20
   H2O + maltotriose -> D-glucose + Maltose  (cytosol)

15. Amylomaltase (maltotriose), EC 2.4.1.25
   Maltose + maltotriose -> D-glucose + Maltotetraose  (cytosol)
   Genes: SAG0333_RS115615

16. maltose O-acetyltransferase, EC 2.3.1.79
   Acetyl-CoA + Maltose <-> Acetyl-maltose + CoA  (cytosol)
   Genes: SAG0333_RS111570

17. pullulane hydrolysis by alpha-1,6 pullulanase and alpha-amylase, EC 3.2.1.41
   399 H2O + pullulan (n=1200 repeat units, alpha-1,4 and alph-1,6 bounds) -> 400 maltotriose  (extracellular space)

18. trehalose-6-phosphate hydrolase, EC 3.2.1.93
   H2O + alpha,alpha-Trehalose 6-phosphate -> D-Glucose 6-phosphate + D-glucose  (cytosol)
   Genes: SAG0333_RS116720

19. Alpha, Alpha-Trehalase, EC 3.2.1.28
   H2O + Trehalose -> 2 D-glucose  (cytosol)
   Genes: WP_000966723.1 or SAG0333_RS116260